Amino sugar and nucleotide sugar metabolism in an organism or community that the file does not name
Subsystem of iRC1080 (opencobra/m_model_collection), a genome-scale metabolic model of an organism or community that the file does not name. It holds 5 reactions and 4 genes.
The model file names no subsystems; reactions are grouped by the subsystem or pathway that their identifiers have in BiGG, VMH, KEGG or MetaCyc, so a group may be only a fragment of its pathway.

1. UDP-L-arabinose 4-epimerase (UA4E), EC 5.1.3.5
   UDP-D-xylose <=> UDP-L-arabinose  (cytosol)
   Genes: CRv4_Au5.s9.g15492.t1

2. UDP-L-arabinose degradation (UAD)
   UDP-L-arabinose + H2O => UDP + H+ + L-Arabinose  (cytosol)

3. ATP:L-arabinose 1-phosphotransferase (AAPT), EC 2.7.1.46
   L-Arabinose + ATP => beta-L-Arabinose 1-phosphate + H+ + ADP  (cytosol)
   Genes: CRv4_Au5.s3.g10853.t1

4. UTP:UTP-monosaccharide-1-phosphate uridylyltransferase (UMPU), EC 2.7.7.37
   UDP + H+ + beta-L-Arabinose 1-phosphate => UDP-L-arabinose + Phosphate  (cytosol)
   Genes: CRv4_Au5.s14.g5496.t1

5. UDP-D-galactose:NAD+ 6-oxidoreductase (UDPGALOR), EC 1.1.1.-
   H2O + UDP-galactose + 2 Nicotinamide adenine dinucleotide => UDP-D-galacturonate + 3 H+ + 2 Nicotinamide adenine dinucleotide - reduced  (cytosol)
   Genes: CRv4_Au5.s14.g5665.t1